A KEGG organism pathway
Organism: Tolypothrix sp. PCC 7712 (Prokaryotes > Bacteria > Cyanobacteriota > Tolypothrix) (part 1 of 2)
Derived from the reference map by orthology, which does not show that the pathway is active here.

Reaction sequence 1:
(1) CO2 + D-Ribulose 1,5-bisphosphate <=> 3-Phospho-D-glycerate. D-Ribulose 1,5-bisphosphate + CO2 + H2O <=> 2 3-Phospho-D-glycerate (R00024, EC 4.1.1.39). Catalysed by ribulose-bisphosphate carboxylase large chain: HGR01_06320; ribulose-bisphosphate carboxylase small chain: HGR01_06310.
(2) 3-Phospho-D-glycerate <=> 3-Phospho-D-glyceroyl phosphate. ATP + 3-Phospho-D-glycerate <=> ADP + 3-Phospho-D-glyceroyl phosphate (R01512, EC 2.7.2.3). Catalysed by phosphoglycerate kinase: HGR01_30100.
(3) 3-Phospho-D-glyceroyl phosphate <=> D-Glyceraldehyde 3-phosphate. D-Glyceraldehyde 3-phosphate + Orthophosphate + NAD+ <=> 3-Phospho-D-glyceroyl phosphate + NADH + H+ (R01061, EC 1.2.1.12, 1.2.1.59). Catalysed by glyceraldehyde 3-phosphate dehydrogenase (phosphorylating): gap (HGR01_35025); glyceraldehyde-3-phosphate dehydrogenase (NAD(P)+) (phosphorylating): HGR01_25960. Alternatively: D-Glyceraldehyde 3-phosphate + Orthophosphate + NADP+ <=> 3-Phospho-D-glyceroyl phosphate + NADPH + H+ (R01063, EC 1.2.1.59). Catalysed by glyceraldehyde-3-phosphate dehydrogenase (NAD(P)+) (phosphorylating): HGR01_25960.
(4) D-Glyceraldehyde 3-phosphate <=> Glycerone phosphate (R01015, EC 5.3.1.1). Catalysed by triosephosphate isomerase (TIM): HGR01_04030.
(5) D-Glyceraldehyde 3-phosphate + Glycerone phosphate <=> D-Fructose 1,6-bisphosphate. D-Fructose 1,6-bisphosphate <=> Glycerone phosphate + D-Glyceraldehyde 3-phosphate (R01068, EC 4.1.2.13). Catalysed by fructose-bisphosphate aldolase, class II: fba (HGR01_21930); fructose-bisphosphate aldolase, class I: HGR01_13775.
(6) D-Fructose 1,6-bisphosphate <=> D-Fructose 6-phosphate. D-Fructose 1,6-bisphosphate + H2O <=> D-Fructose 6-phosphate + Orthophosphate (R00762, EC 3.1.3.11). Catalysed by fructose-1,6-bisphosphatase I: fbp (HGR01_34055); fructose-1,6-bisphosphatase II / sedoheptulose-1,7-bisphosphatase: glpX (HGR01_34100).
(7) D-Fructose 6-phosphate + D-Glyceraldehyde 3-phosphate <=> D-Erythrose 4-phosphate + D-Xylulose 5-phosphate (R01067, EC 2.2.1.1). Catalysed by transketolase: tkt (HGR01_16385).
(8) D-Erythrose 4-phosphate + Glycerone phosphate <=> Sedoheptulose 1,7-bisphosphate. Sedoheptulose 1,7-bisphosphate <=> Glycerone phosphate + D-Erythrose 4-phosphate (R01829, EC 4.1.2.13). Catalysed by fructose-bisphosphate aldolase, class II: fba; fructose-bisphosphate aldolase, class I: HGR01_13775.
(9) From the product of step 7: D-Erythrose 4-phosphate + D-Fructose 6-phosphate <=> Sedoheptulose 7-phosphate + D-Glyceraldehyde 3-phosphate. Sedoheptulose 7-phosphate + D-Glyceraldehyde 3-phosphate <=> D-Erythrose 4-phosphate + D-Fructose 6-phosphate (R08575, EC 2.2.1.2). Catalysed by transaldolase: HGR01_11865, tal (HGR01_34050), HGR01_35015.
(10) From the product of step 8: Sedoheptulose 1,7-bisphosphate <=> Sedoheptulose 7-phosphate. Sedoheptulose 1,7-bisphosphate + H2O <=> Sedoheptulose 7-phosphate + Orthophosphate (R01845, EC 3.1.3.11, 3.1.3.37). Catalysed by fructose-1,6-bisphosphatase II / sedoheptulose-1,7-bisphosphatase: glpX.
(11) Sedoheptulose 7-phosphate + D-Glyceraldehyde 3-phosphate <=> D-Ribose 5-phosphate + D-Xylulose 5-phosphate (R01641, EC 2.2.1.1). Catalysed by transketolase: tkt.
(12) D-Ribose 5-phosphate <=> D-Ribulose 5-phosphate (R01056, EC 5.3.1.6). Catalysed by ribose 5-phosphate isomerase A: rpiA (HGR01_33190).
(13) From the product of step 11: D-Xylulose 5-phosphate <=> D-Ribulose 5-phosphate. D-Ribulose 5-phosphate <=> D-Xylulose 5-phosphate (R01529, EC 5.1.3.1). Catalysed by ribulose-phosphate 3-epimerase: HGR01_26820.
(14) D-Ribulose 5-phosphate <=> D-Ribulose 1,5-bisphosphate. ATP + D-Ribulose 5-phosphate <=> ADP + D-Ribulose 1,5-bisphosphate (R01523, EC 2.7.1.19). Catalysed by phosphoribulokinase: HGR01_01520, HGR01_34925.

Reaction sequence 2:
(1) beta-D-Glucose 6-phosphate <=> D-Glucono-1,5-lactone 6-phosphate. beta-D-Glucose 6-phosphate + NADP+ <=> D-Glucono-1,5-lactone 6-phosphate + NADPH + H+ (R02736, EC 1.1.1.363, 1.1.1.49). Catalysed by glucose-6-phosphate 1-dehydrogenase: zwf (HGR01_18995), HGR01_34045. Alternatively: beta-D-Glucose 6-phosphate + NAD+ <=> D-Glucono-1,5-lactone 6-phosphate + NADH + H+ (R10907, EC 1.1.1.363). Catalysed by glucose-6-phosphate 1-dehydrogenase: zwf, HGR01_34045.
(2) D-Glucono-1,5-lactone 6-phosphate <=> 6-Phospho-D-gluconate. D-Glucono-1,5-lactone 6-phosphate + H2O <=> 6-Phospho-D-gluconate (R02035, EC 3.1.1.31). Catalysed by 6-phosphogluconolactonase: pgl (HGR01_08905).
(3) 6-Phospho-D-gluconate <=> D-Ribulose 5-phosphate. 6-Phospho-D-gluconate + NADP+ <=> D-Ribulose 5-phosphate + CO2 + NADPH + H+ (R01528, EC 1.1.1.44). Catalysed by 6-phosphogluconate dehydrogenase: gndA (HGR01_30515). Alternatively: 6-Phospho-D-gluconate + NAD+ <=> D-Ribulose 5-phosphate + CO2 + NADH + H+ (R10221, EC 1.1.1.343). Catalysed by 6-phosphogluconate dehydrogenase: gndA.
(4) D-Ribulose 5-phosphate <=> D-Xylulose 5-phosphate. Reaction R01529 (HGR01_26820), as in step 13 of reaction sequence 1.
(5) From the product of step 3: D-Ribulose 5-phosphate <=> D-Ribose 5-phosphate. Reaction R01056 (rpiA), as in step 12 of reaction sequence 1.
(6) D-Ribose 5-phosphate + D-Xylulose 5-phosphate <=> Sedoheptulose 7-phosphate + D-Glyceraldehyde 3-phosphate. Reaction R01641 (tkt), as in step 11 of reaction sequence 1.
(7) Sedoheptulose 7-phosphate + D-Glyceraldehyde 3-phosphate <=> D-Erythrose 4-phosphate + D-Fructose 6-phosphate. Reaction R08575 (HGR01_11865, tal, HGR01_35015), as in step 9 of reaction sequence 1.
(8) D-Erythrose 4-phosphate + D-Xylulose 5-phosphate <=> D-Fructose 6-phosphate + D-Glyceraldehyde 3-phosphate. Reaction R01067 (tkt), as in step 7 of reaction sequence 1.
(9) D-Fructose 6-phosphate <=> alpha-D-Glucose 6-phosphate. alpha-D-Glucose 6-phosphate <=> D-Fructose 6-phosphate (R13199, EC 5.3.1.9). Catalysed by glucose-6-phosphate isomerase: HGR01_34150.
(10) alpha-D-Glucose 6-phosphate <=> beta-D-Glucose 6-phosphate (R02739, EC 5.3.1.9). Catalysed by glucose-6-phosphate isomerase: HGR01_34150.

Reaction sequence 3:
(1) Sulfate <=> Adenylyl sulfate. ATP + Sulfate <=> Diphosphate + Adenylyl sulfate (R00529, EC 2.7.7.4). Catalysed by sulfate adenylyltransferase: sat (HGR01_13360).
(2) Adenylyl sulfate <=> 3'-Phosphoadenylyl sulfate. ATP + Adenylyl sulfate <=> ADP + 3'-Phosphoadenylyl sulfate (R00509, EC 2.7.1.25). Catalysed by adenylylsulfate kinase: cysC (HGR01_37960).
(3) 3'-Phosphoadenylyl sulfate <=> Sulfite. Thioredoxin + 3'-Phosphoadenylyl sulfate <=> Thioredoxin disulfide + Sulfite + Adenosine 3',5'-bisphosphate (R02021, EC 1.8.4.8). Catalysed by phosphoadenosine phosphosulfate reductase: cysH (HGR01_12475).
(4) Sulfite <=> Hydrogen sulfide. Hydrogen sulfide + 6 Oxidized ferredoxin + 3 H2O <=> Sulfite + 6 Reduced ferredoxin + 6 H+ (R00859, EC 1.8.7.1). Catalysed by sulfite reductase (ferredoxin): sir (HGR01_03040).

Reaction sequence 4:
(1) Nitrate <=> Nitrite. Nitrite + H2O + 2 Oxidized ferredoxin <=> Nitrate + 2 Reduced ferredoxin (R00791, EC 1.7.7.2). Catalysed by ferredoxin-nitrate reductase: HGR01_04810.
(2) Nitrite <=> Ammonia. Ammonia + 2 H2O + 6 Oxidized ferredoxin <=> Nitrite + 6 Reduced ferredoxin + 6 H+ (R00790, EC 1.7.7.1). Catalysed by ferredoxin-nitrite reductase: HGR01_04780, cobG (HGR01_19360).

Reaction sequence 5:
(1) Phosphoenolpyruvate + CO2 <=> Oxaloacetate. Orthophosphate + Oxaloacetate <=> H2O + Phosphoenolpyruvate + CO2 (R00345, EC 4.1.1.31). Catalysed by phosphoenolpyruvate carboxylase: ppc (HGR01_27635).
(2) Oxaloacetate <=> (S)-Malate. (S)-Malate + NAD+ <=> Oxaloacetate + NADH + H+ (R00342, EC 1.1.1.37). Catalysed by malate dehydrogenase: mdh (HGR01_34010).

Reaction sequence 6 (genes listed for only part of it):
(1) Acetyl-CoA <=> Pyruvate. 2 Reduced ferredoxin + Acetyl-CoA + CO2 + 2 H+ <=> 2 Oxidized ferredoxin + Pyruvate + CoA (R01196, EC 1.2.7.1). Catalysed by pyruvate-ferredoxin/flavodoxin oxidoreductase: nifJ (HGR01_02445), nifJ (HGR01_22970). Alternatively: Pyruvate + CoA + Oxidized flavodoxin <=> Acetyl-CoA + CO2 + Reduced flavodoxin (R10866, EC 1.2.8.1). Catalysed by pyruvate-ferredoxin/flavodoxin oxidoreductase: nifJ.
(2) Pyruvate <=> Phosphoenolpyruvate. ATP + Pyruvate + H2O <=> AMP + Phosphoenolpyruvate + Orthophosphate (R00199, EC 2.7.9.2). Catalysed by pyruvate, water dikinase: ppsA (HGR01_01290), HGR01_08005, HGR01_08755, ppsA (HGR01_12625).
(3) Phosphoenolpyruvate <=> Oxaloacetate. Reaction R00345 (ppc), as in step 1 of reaction sequence 5.
(4) Oxaloacetate <=> (S)-Malate. Reaction R00342 (mdh), as in step 2 of reaction sequence 5.
(5) (S)-Malate <=> Fumarate. Reaction R01082. No gene is listed for this step.
(6) Fumarate <=> Succinate. Quinone + Succinate <=> Hydroquinone + Fumarate (R02164, EC 1.3.5.1). Catalysed by succinate dehydrogenase flavoprotein subunit: HGR01_03955; succinate dehydrogenase iron-sulfur subunit: HGR01_15070.
(7) Succinate <=> Succinyl-CoA. ATP + Succinate + CoA <=> ADP + Orthophosphate + Succinyl-CoA (R00405, EC 6.2.1.5). Catalysed by succinyl-CoA synthetase alpha subunit: HGR01_23955; succinyl-CoA synthetase beta subunit: HGR01_23950.
(8) Succinyl-CoA <=> 2-Oxoglutarate. Reaction R01197. No gene is listed for this step.
(9) 2-Oxoglutarate <=> Isocitrate. Isocitrate + NADP+ <=> 2-Oxoglutarate + CO2 + NADPH + H+ (R00267, EC 1.1.1.42). Catalysed by isocitrate dehydrogenase: HGR01_01465.
(10) Isocitrate <=> cis-Aconitate. Isocitrate <=> cis-Aconitate + H2O (R01900, EC 4.2.1.3). Catalysed by aconitate hydratase 2 / 2-methylisocitrate dehydratase: acnB (HGR01_12535).
(11) cis-Aconitate <=> Citrate. Citrate <=> cis-Aconitate + H2O (R01325, EC 4.2.1.3). Catalysed by aconitate hydratase 2 / 2-methylisocitrate dehydratase: acnB.
(12) Citrate <=> (3S)-Citryl-CoA. Reaction R01322. No gene is listed for this step.
(13) (3S)-Citryl-CoA <=> Oxaloacetate + Acetyl-CoA. Reaction R00354. No gene is listed for this step.

Reaction sequence 7 (genes listed for only part of it):
(1) Glycine <=> L-Serine. 5,10-Methylenetetrahydrofolate + Glycine + H2O <=> Tetrahydrofolate + L-Serine (R00945, EC 2.1.2.1). Catalysed by glycine hydroxymethyltransferase: HGR01_07835.
(2) L-Serine <=> Hydroxypyruvate. L-Serine + Glyoxylate <=> Hydroxypyruvate + Glycine (R00588, EC 2.6.1.45). Catalysed by alanine-glyoxylate transaminase / serine-glyoxylate transaminase / serine-pyruvate transaminase: HGR01_13100.
(3) Hydroxypyruvate <=> D-Glycerate. D-Glycerate + NAD+ <=> Hydroxypyruvate + NADH + H+ (R01388, EC 1.1.1.26). Catalysed by glyoxylate reductase: HGR01_22775.
(4) D-Glycerate <=> 2-Phospho-D-glycerate. Reaction R08572. No gene is listed for this step.
(5) 2-Phospho-D-glycerate <=> Phosphoenolpyruvate. 2-Phospho-D-glycerate <=> Phosphoenolpyruvate + H2O (R00658, EC 4.2.1.11). Catalysed by enolase 1/2/3: eno (HGR01_02060).
(6) Phosphoenolpyruvate <=> Oxaloacetate. Reaction R00345 (ppc), as in step 1 of reaction sequence 5.
(7) Oxaloacetate <=> (S)-Malate. Reaction R00342 (mdh), as in step 2 of reaction sequence 5.
(8) (S)-Malate <=> L-Malyl-CoA. Reaction R01256. No gene is listed for this step.
(9) L-Malyl-CoA <=> Glyoxylate. Reaction R00473. No gene is listed for this step.
(10) Glyoxylate <=> Glycine. Reaction R00588 (HGR01_13100), as in step 2 of reaction sequence 7.

Further reactions:
- Acetyl-CoA <=> Malonyl-CoA. ATP + Acetyl-CoA + HCO3- <=> ADP + Orthophosphate + Malonyl-CoA (R00742, EC 6.4.1.2). Catalysed by acetyl-CoA carboxylase, biotin carboxylase subunit: accC (HGR01_15040); acetyl-CoA carboxylase carboxyl transferase subunit alpha: HGR01_07690; acetyl-CoA carboxylase carboxyl transferase subunit beta: HGR01_10925; acetyl-CoA carboxylase biotin carboxyl carrier protein: accB (HGR01_25990).
- 2-Hydroxymuconate <=> gamma-Oxalocrotonate (R03966, EC 5.3.2.6). Catalysed by 4-oxalocrotonate tautomerase: HGR01_17475.
- 2-Hydroxy-5-methyl-cis,cis-muconate <=> 2-Oxo-5-methyl-cis-muconate (R05389, EC 5.3.2.6). Catalysed by 4-oxalocrotonate tautomerase: HGR01_17475.
- Oxaloacetate + Acetyl-CoA <=> Citrate. Citrate + CoA <=> Acetyl-CoA + H2O + Oxaloacetate (R00351, EC 2.3.3.5). Catalysed by 2-methylcitrate synthase: HGR01_27745.
- Isocitrate <=> Oxalosuccinate. Isocitrate + NADP+ <=> Oxalosuccinate + NADPH + H+ (R01899, EC 1.1.1.42). Catalysed by isocitrate dehydrogenase: HGR01_01465.
- Oxalosuccinate <=> 2-Oxoglutarate. Oxalosuccinate <=> 2-Oxoglutarate + CO2 (R00268, EC 1.1.1.42). Catalysed by isocitrate dehydrogenase: HGR01_01465.
- 2-Oxoglutarate <=> L-Glutamate. L-Glutamate + NADP+ + H2O <=> 2-Oxoglutarate + Ammonia + NADPH + H+ (R00248, EC 1.4.1.3). Catalysed by glutamate dehydrogenase (NAD(P)+): HGR01_09205.
- 5-Oxopentanoate <=> Glutarate. 5-Oxopentanoate + NAD+ + H2O <=> Glutarate + NADH + H+ (R02401, EC 1.2.1.20). Catalysed by succinate-semialdehyde dehydrogenase / glutarate-semialdehyde dehydrogenase: HGR01_00350.
- (S)-2-Hydroxyglutarate <=> 2-Oxoglutarate. (S)-2-Hydroxyglutarate + Quinone <=> 2-Oxoglutarate + Hydroquinone (R12217, EC 1.1.5.13). Catalysed by (S)-2-hydroxyglutarate dehydrogenase: lhgO (HGR01_34205).
- Acetate <=> Acetyl phosphate. ATP + Acetate <=> ADP + Acetyl phosphate (R00315, EC 2.7.2.1). Catalysed by acetate kinase: HGR01_22540.
- Acetate <=> Acetyl-CoA. ATP + Acetate + CoA <=> AMP + Diphosphate + Acetyl-CoA (R00235, EC 6.2.1.1). Catalysed by acetyl-CoA synthetase: acs (HGR01_08850).
- 10-Formyltetrahydrofolate <=> 5,10-Methenyltetrahydrofolate. 5,10-Methenyltetrahydrofolate + H2O <=> 10-Formyltetrahydrofolate + H+ (R01655, EC 3.5.4.9). Catalysed by methylenetetrahydrofolate dehydrogenase (NADP+) / methenyltetrahydrofolate cyclohydrolase: folD (HGR01_20890).
- 5,10-Methenyltetrahydrofolate <=> 5,10-Methylenetetrahydrofolate. 5,10-Methylenetetrahydrofolate + NADP+ <=> 5,10-Methenyltetrahydrofolate + NADPH (R01220, EC 1.5.1.5). Catalysed by methylenetetrahydrofolate dehydrogenase (NADP+) / methenyltetrahydrofolate cyclohydrolase: folD.
- 5,10-Methylenetetrahydrofolate <=> 5-Methyltetrahydrofolate. 5-Methyltetrahydrofolate + NAD+ <=> 5,10-Methylenetetrahydrofolate + NADH + H+ (R07168, EC 1.5.1.54). Catalysed by methylenetetrahydrofolate reductase (NADH): HGR01_14005.
- 5-Amino-6-(1-D-ribitylamino)uracil <=> 5-Amino-5-(4-hydroxybenzyl)-6-(D-ribitylimino)-5,6-dihydrouracil. 5-Amino-6-(1-D-ribitylamino)uracil + L-Tyrosine + S-Adenosyl-L-methionine <=> 5-Amino-5-(4-hydroxybenzyl)-6-(D-ribitylimino)-5,6-dihydrouracil + Iminoglycine + L-Methionine + 5'-Deoxyadenosine (R12161, EC 2.5.1.147). Catalysed by 5-amino-6-(D-ribitylamino)uracil---L-tyrosine 4-hydroxyphenyl transferase: cofH (HGR01_07355).
- 5-Amino-5-(4-hydroxybenzyl)-6-(D-ribitylimino)-5,6-dihydrouracil <=> 7,8-Didemethyl-8-hydroxy-5-deazariboflavin. 5-Amino-5-(4-hydroxybenzyl)-6-(D-ribitylimino)-5,6-dihydrouracil + S-Adenosyl-L-methionine <=> 7,8-Didemethyl-8-hydroxy-5-deazariboflavin + Ammonia + L-Methionine + 5'-Deoxyadenosine (R12162, EC 4.3.1.32). Catalysed by 7,8-didemethyl-8-hydroxy-5-deazariboflavin synthase: cofG (HGR01_34745).
- (2R)-O-Phospho-3-sulfolactate <=> (2R)-3-Sulfolactate. (2R)-O-Phospho-3-sulfolactate + H2O <=> (2R)-3-Sulfolactate + Orthophosphate (R05789, EC 3.1.3.71). Catalysed by 2-phosphosulfolactate phosphatase: HGR01_10690, HGR01_18955.
- (2R)-3-Sulfolactate <=> 3-Sulfopyruvate. (2R)-3-Sulfolactate + NAD+ <=> 3-Sulfopyruvate + NADH + H+ (R07136, EC 1.1.1.37). Catalysed by malate dehydrogenase: mdh.
- L-Aspartate <=> 4-Phospho-L-aspartate. ATP + L-Aspartate <=> ADP + 4-Phospho-L-aspartate (R00480, EC 2.7.2.4). Catalysed by aspartate kinase: HGR01_10660.
- 4-Phospho-L-aspartate <=> L-Aspartate 4-semialdehyde. L-Aspartate 4-semialdehyde + Orthophosphate + NADP+ <=> 4-Phospho-L-aspartate + NADPH + H+ (R02291, EC 1.2.1.11). Catalysed by aspartate-semialdehyde dehydrogenase: HGR01_27110.
- D-Galacturonate <=> D-Tagaturonate (R01983, EC 5.3.1.12). Catalysed by glucuronate isomerase: uxaC (HGR01_13860).
- 2-Dehydro-3-deoxy-6-phospho-D-gluconate <=> Pyruvate + D-Glyceraldehyde 3-phosphate. 2-Dehydro-3-deoxy-6-phospho-D-gluconate <=> D-Glyceraldehyde 3-phosphate + Pyruvate (R05605, EC 4.1.2.14). Catalysed by 2-dehydro-3-deoxyphosphogluconate aldolase / (4S)-4-hydroxy-2-oxoglutarate aldolase: HGR01_18070.
- 3-Oxopropanoate <=> Acetyl-CoA. 3-Oxopropanoate + CoA + NAD+ <=> Acetyl-CoA + CO2 + NADH + H+ (R00705, EC 1.2.1.18, 1.2.1.27). Catalysed by malonate-semialdehyde dehydrogenase (acetylating) / methylmalonate-semialdehyde dehydrogenase: HGR01_24605.
- 3-Oxopropanoate <=> Acetyl-CoA. 3-Oxopropanoate + CoA + NADP+ <=> Acetyl-CoA + CO2 + NADPH + H+ (R00706, EC 1.2.1.18). Catalysed by malonate-semialdehyde dehydrogenase (acetylating) / methylmalonate-semialdehyde dehydrogenase: HGR01_24605.
- D-Fructose 6-phosphate <=> D-Fructose 1,6-bisphosphate. ATP + D-Fructose 6-phosphate <=> ADP + D-Fructose 1,6-bisphosphate (R00756, EC 2.7.1.11). Catalysed by ATP-dependent phosphofructokinase / diphosphate-dependent phosphofructokinase: HGR01_12000, HGR01_12860.
- (Z)-But-2-ene-1,2,3-tricarboxylate <=> (2S,3R)-3-Hydroxybutane-1,2,3-tricarboxylate. (2S,3R)-3-Hydroxybutane-1,2,3-tricarboxylate <=> (Z)-But-2-ene-1,2,3-tricarboxylate + H2O (R04425, EC 4.2.1.99). Catalysed by aconitate hydratase 2 / 2-methylisocitrate dehydratase: acnB.
- Acetaldehyde <=> Acetate. Acetaldehyde + NAD+ + H2O <=> Acetate + NADH + H+ (R00710, EC 1.2.1.3). Catalysed by aldehyde dehydrogenase (NAD+): HGR01_27170.
- Acetylene <=> Ethylene. Acetylene + Reduced ferredoxin + 2 H+ + ATP + H2O <=> Ethylene + Oxidized ferredoxin + ADP + Orthophosphate (R05496, EC 1.18.6.1). Catalysed by nitrogenase iron protein NifH: nifH (HGR01_26300), nifH (HGR01_28710), nifH (HGR01_28755), nifH (HGR01_29860); nitrogenase molybdenum-iron protein beta chain: nifK (HGR01_26575).
- Glycolate <=> Glyoxylate. Glycolate + Oxygen <=> Glyoxylate + Hydrogen peroxide (R00475, EC 1.1.3.15). Catalysed by glycolate dehydrogenase FAD-linked subunit: glcD (HGR01_00080); glycolate dehydrogenase FAD-binding subunit: HGR01_11835; glycolate dehydrogenase iron-sulfur subunit: HGR01_11830.
- Glycolate <=> Glyoxylate. Glycolate + Acceptor <=> Glyoxylate + Reduced acceptor (R00476, EC 1.1.99.14). Catalysed by glycolate dehydrogenase FAD-linked subunit: glcD; glycolate dehydrogenase FAD-binding subunit: HGR01_11835; glycolate dehydrogenase iron-sulfur subunit: HGR01_11830.
- Glycolate <=> Glyoxylate. Glycolate + NAD+ <=> Glyoxylate + NADH + H+ (R00717, EC 1.1.1.26). Catalysed by glyoxylate reductase: HGR01_22775.
- Pyruvate <=> Phosphoenolpyruvate. ATP + Pyruvate <=> ADP + Phosphoenolpyruvate (R00200, EC 2.7.1.40). Catalysed by pyruvate kinase: pyk (HGR01_06205), HGR01_12610, pyk (HGR01_35020).
- Phosphoenolpyruvate <=> 3-Phosphonopyruvate (R00661, EC 5.4.2.9). Catalysed by phosphoenolpyruvate phosphomutase: aepX (HGR01_06945).
- 3-Phosphonopyruvate <=> Phosphonoacetaldehyde. 3-Phosphonopyruvate <=> Phosphonoacetaldehyde + CO2 (R04053, EC 4.1.1.82). Catalysed by phosphonopyruvate decarboxylase: aepY (HGR01_06940).
- Pyruvate <=> Acetyl-CoA. Pyruvate + CoA + NAD+ <=> Acetyl-CoA + CO2 + NADH + H+ (R00209, EC 1.2.1.104). Catalysed by pyruvate dehydrogenase E1 component subunit alpha: pdhA (HGR01_21960); pyruvate dehydrogenase E1 component subunit beta: HGR01_31795; dihydrolipoyl dehydrogenase: lpdA (HGR01_33030); pyruvate dehydrogenase E2 component (dihydrolipoyllysine-residue acetyltransferase): HGR01_10105.
- Succinate semialdehyde <=> Succinate. Succinate semialdehyde + NAD+ + H2O <=> Succinate + NADH + H+ (R00713, EC 1.2.1.16). Catalysed by succinate-semialdehyde dehydrogenase / glutarate-semialdehyde dehydrogenase: HGR01_00350.
- Succinate semialdehyde <=> Succinate. Succinate semialdehyde + NADP+ + H2O <=> Succinate + NADPH + H+ (R00714, EC 1.2.1.16, 1.2.1.79). Catalysed by succinate-semialdehyde dehydrogenase / glutarate-semialdehyde dehydrogenase: HGR01_00350.
- L-Glutamate <=> L-Glutamine. 2 L-Glutamate + 2 Oxidized ferredoxin <=> L-Glutamine + 2-Oxoglutarate + 2 Reduced ferredoxin + 2 H+ (R00021, EC 1.4.7.1). Catalysed by glutamate synthase (ferredoxin): gltB (HGR01_31400).
- L-Glutamate <=> 2-Oxoglutarate. L-Glutamate + NAD+ + H2O <=> 2-Oxoglutarate + Ammonia + NADH + H+ (R00243, EC 1.4.1.3). Catalysed by glutamate dehydrogenase (NAD(P)+): HGR01_09205.

This pathway is Microbial metabolism in diverse environments - Tolypothrix sp. PCC 7712.
KEGG pathway toz01120
Class: Pathway map
